Lactobacillus delbrueckii subsp. bulgaricus strain ND04 (Tjmoutinho/Lactobacillus): Reactions with no subsystem (part 1 of 2)
Organism: Lactobacillus delbrueckii subsp. bulgaricus
260 reactions and 181 genes.

- H2O + N-Acyl-L-aspartate ⇌ L-Aspartate + Carboxylic acid in the cytosol. N-Acyl-L-aspartate amidohydrolase (EC 3.5.1.15), encoded by 1585_._25_._peg_._763.
- H2O + gly-asp-L ⇌ Glycine + L-Aspartate in the cytosol. aminopeptidase (EC 3.4.13.18), encoded by 1585_._25_._peg_._539 or 1585_._25_._peg_._1712.
- H2O + Gly-Phe ⇌ Glycine + L-Phenylalanine in the cytosol. Gly-Phe aminopeptidase (EC 3.4.11.2), encoded by 1585_._25_._peg_._539 or 1585_._25_._peg_._1712.
- H2O + L-alanylglycine ⇌ Glycine + L-Alanine in the cytosol. aminopeptidase (EC 3.4.13.18), encoded by 1585_._25_._peg_._539 or 1585_._25_._peg_._1712.
- H2O + Gly-Tyr ⇌ Glycine + L-Tyrosine in the cytosol. Gly-Try aminopeptidase (EC 3.4.11.2), encoded by 1585_._25_._peg_._539 or 1585_._25_._peg_._1712.
- H2O + Gly-Gln ⇌ Glycine + L-Glutamine in the cytosol. aminopeptidase (EC 3.4.13.18), encoded by 1585_._25_._peg_._539 or 1585_._25_._peg_._1712.
- H2O + Gly-Cys ⇌ Glycine + L-Cysteine in the cytosol. Gly-Cys aminopeptidase (EC 3.4.11.2), encoded by 1585_._25_._peg_._539 or 1585_._25_._peg_._1712.
- H2O + gly-glu-L ⇌ L-Glutamate + Glycine in the cytosol. methionyl aminopeptidase, encoded by 1585_._25_._peg_._539 or 1585_._25_._peg_._1712.
- ATP + L-Glutamate + 10-Formyltetrahydrofolate → ADP + Phosphate + H+ + 10-Formyl-THF-L-glutamate in the cytosol. 10-Formyltetrahydrofolate:L-glutamate ligase (ADP-forming) (EC 6.3.2.12, 6.3.2.17), encoded by (1585_._25_._peg_._377 or 1585_._25_._peg_._839) and (1585_._25_._peg_._377 or 1585_._25_._peg_._839).
- H2O + ala-L-glu-L ⇌ L-Glutamate + L-Alanine in the cytosol. methionyl aminopeptidase, encoded by 1585_._25_._peg_._539 or 1585_._25_._peg_._1712.
- ATP + L-Glutamate + H+ ⇌ ADP + L-Glutamyl 1-phosphate in the cytosol. ATP:L-glutamate 1-phosphotransferase (EC 2.7.2.13), encoded by 1585_._25_._peg_._468.
- 41.2914 ATP + 0.00793966 NAD + 0.00793966 NADP + 0.00793966 CoA + 0.00793966 FAD + 0.00793966 Pyridoxal phosphate + 0.00793966 S-Adenosyl-L-methionine + 0.261005 L-Glutamate + 0.00793966 Heme + 0.00793966 Mn2+ + 0.409331 Glycine + 0.00793966 Zn2+ + 0.267561 L-Alanine + 0.0424026 GTP + 0.323695 L-Lysine + 0.148326 L-Aspartate + 0.00793966 GSH + 0.00793966 Sulfate + 0.193398 L-Arginine + 0.0261242 CTP + 0.261005 L-Glutamine + 0.216753 L-Serine + 0.00793966 TPP + 0.00793966 Cu2+ + 0.113498 L-Methionine + 0.0282247 UTP + 0.00793966 Ca2+ + 0.0544956 L-Tryptophan + 0.176189 L-Phenylalanine + 41.257 H+ + 0.11104 L-Tyrosine + 0.056954 L-Cysteine + 0.00793966 Tetrahydrofolate + 0.00793966 Cl- + 0.34746 L-Leucine + 0.0135442 dATP + 0.00793966 Putrescine + 0.0819482 L-Histidine + 0.161028 L-Proline + 0.148326 L-Asparagine + 0.00793966 Co2+ + 0.307716 L-Valine + 0.186842 L-Threonine + 0.00793966 Calomide + 0.00793966 10-Formyltetrahydrofolate + 0.00793966 K+ + 0.00793966 Riboflavin + 0.0133293 dGTP + 0.00793966 Mg + 0.00793966 Spermidine + 0.270429 L-Isoleucine + 0.00793966 5-Methyltetrahydrofolate + 0.0133293 dCTP + 0.0135442 TTP + 0.00793966 Siroheme + 0.00180606 Bactoprenyl diphosphate + 0.00793966 Fe2+ + 0.00793966 fe3 + 0.00180606 tcam + 0.00793966 ACP + 0.00793966 2-Demethylmenaquinone 8 + 0.00793966 Menaquinone 8 + 0.00858713 phosphatidylethanolamine dioctadecanoyl + 0.00858713 Phosphatidylglycerol dioctadecanoyl + 0.00793966 Ubiquinone-8 + 0.00180606 Peptidoglycan polymer (n subunits) + 0.00180606 glycerol teichoic acid (n=45), linked, unsubstituted + 0.00180606 glycerol teichoic acid (n=45), linked, D-ala substituted + 0.00180606 glycerol teichoic acid (n=45), linked, glucose substituted + 0.00858713 Diisoheptadecanoylphosphatidylethanolamine + 0.00858713 Dianteisoheptadecanoylphosphatidylethanolamine + 0.00858713 Diisoheptadecanoylphosphatidylglycerol + 0.00858713 Dianteisoheptadecanoylphosphatidylglycerol + 0.00180606 Stearoyllipoteichoic acid (n=24), linked, unsubstituted + 0.00180606 Isoheptadecanoyllipoteichoic acid (n=24), linked, unsubstituted + 0.00180606 Anteisoheptadecanoyllipoteichoic acid (n=24), linked, unsubstituted + 0.00180606 Stearoyllipoteichoic acid (n=24), linked, glucose substituted + 0.00180606 Isoheptadecanoyllipoteichoic acid (n=24), linked, glucose substituted + 0.00180606 Anteisoheptadecanoyllipoteichoic acid (n=24), linked, glucose substituted + 0.00180606 Stearoyllipoteichoic acid (n=24), linked, N-acetyl-D-glucosamine + 0.00180606 Isoheptadecanoyllipoteichoic acid (n=24), linked, N-acetyl-D-glucosamine + 0.00180606 Anteisoheptadecanoyllipoteichoic acid (n=24), linked, N-acetyl-D-glucosamine + 0.00180606 Stearoyllipoteichoic acid (n=24), linked, D-alanine substituted + 0.00180606 Isoheptadecanoyllipoteichoic acid (n=24), linked, D-alanine substituted + 0.00180606 Anteisoheptadecanoyllipoteichoic acid (n=24), linked, D-alanine substituted + 0.00858713 Stearoylcardiolipin (B. subtilis) + 0.00858713 Isoheptadecanoylcardiolipin (B. subtilis) + 0.00858713 Anteisoheptadecanoylcardiolipin (B. subtilis) + Protein biosynthesis + DNA replication + RNA transcription → 45.354 H2O + 41.257 ADP + 41.2491 Phosphate + 0.184893 PPi + 0.00793966 Dimethylbenzimidazole + 0.00793966 Cobinamide + Biomass + 0.00793966 apo-ACP + 0.00722423 Peptidoglycan polymer (n-1 subunits) in the cytosol. GramPositiveBiomass auto biomass, no gene assigned.
- Undecaprenyl-diphospho-N-acetylmuramoyl--N-acetylglucosamine-L-ala-D-glu-meso-2-6-diaminopimeloyl-D-ala-D-ala + Peptidoglycan polymer (n-1 subunits) ⇌ Bactoprenyl diphosphate + Peptidoglycan polymer (n subunits) in the cytosol. Peptidoglycan subunit synthesis, encoded by 1585_._25_._peg_._136 or 1585_._25_._peg_._1607.
- Prenol-45n teichoic acid + Peptidoglycan polymer (n-1 subunits) → H+ + Undecaprenylphosphate + glycerol teichoic acid (n=45), linked, unsubstituted in the cytosol. Teichoic acid (unsubstituted) export (EC 3.6.3.40), no gene assigned.
- Prenol-45n teichoic acid-alanine substituted + Peptidoglycan polymer (n-1 subunits) → H+ + Undecaprenylphosphate + glycerol teichoic acid (n=45), linked, D-ala substituted in the cytosol. Teichoic acid (D-alanine substituted) export (EC 3.6.3.40), no gene assigned.
- Prenol-45n teichoic acid-glucose substituted + Peptidoglycan polymer (n-1 subunits) → H+ + Undecaprenylphosphate + glycerol teichoic acid (n=45), linked, glucose substituted in the cytosol. Teichoic acid (glucose substituted) export (EC 3.6.3.40), no gene assigned.
- H2O + ala-L-Thr-L ⇌ L-Alanine + L-Threonine in the cytosol. methionyl aminopeptidase, encoded by 1585_._25_._peg_._539 or 1585_._25_._peg_._1712.
- H2O + Ala-Gln ⇌ L-Alanine + L-Glutamine in the cytosol. aminopeptidase (EC 3.4.13.18), encoded by 1585_._25_._peg_._539 or 1585_._25_._peg_._1712.
- H2O + ala-L-asp-L ⇌ L-Alanine + L-Aspartate in the cytosol. aminopeptidase (EC 3.4.13.18), encoded by 1585_._25_._peg_._539 or 1585_._25_._peg_._1712.
- H2O + Ala-His ⇌ L-Alanine + L-Histidine in the cytosol. aminopeptidase (EC 3.4.13.18), encoded by 1585_._25_._peg_._539 or 1585_._25_._peg_._1712.
- H2O + H+ + met-L-ala-L ⇌ L-Alanine + L-Methionine in the cytosol. methionyl aminopeptidase, encoded by 1585_._25_._peg_._539 or 1585_._25_._peg_._1712.
- H2O + Gly-Met ⇌ Glycine + L-Methionine in the cytosol. aminopeptidase (EC 3.4.13.18), encoded by 1585_._25_._peg_._539 or 1585_._25_._peg_._1712.
- H2O + Gly-Leu ⇌ Glycine + L-Leucine in the cytosol. Gly-Leu aminopeptidase (EC 3.4.11.2), encoded by 1585_._25_._peg_._539 or 1585_._25_._peg_._1712.
- H2O + Glycodeoxycholate ⇌ Glycine + Deoxycholate in the cytosol. Glycodeoxycholate amidohydrolase (EC 3.5.1.24), encoded by 1585_._25_._peg_._632 or 1585_._25_._peg_._851.
- H2O + gly-asn-L ⇌ Glycine + L-Asparagine in the cytosol. methionyl aminopeptidase, encoded by 1585_._25_._peg_._539 or 1585_._25_._peg_._1712.
- H2O + Taurodeoxycholate ⇌ Taurine + Deoxycholate in the cytosol. Taurodeoxycholate amidohydrolase (EC 3.5.1.24), encoded by 1585_._25_._peg_._632 or 1585_._25_._peg_._851.
- ATP + L-Tyrosine + L-Cysteine + 1-deoxy-D-xylulose5-phosphate → H2O + CO2 + PPi + AMP + L-Alanine + 2 H+ + 4-Methyl-5--2-phosphoethyl-thiazole + 4-Hydroxy-benzylalcohol in the cytosol. thiazole phosphate synthesis, encoded by 1585_._25_._peg_._351.
- Succinate + H+ + Cystathionine ⇌ L-Cysteine + O-Succinyl-L-homoserine in the cytosol. O-Succinyl-L-homoserine succinate-lyase (adding cysteine) (EC 2.5.1.48), encoded by 1585_._25_._peg_._1708.
- H2O + O-Acylcarnitine ⇌ Carboxylic acid + H+ + Carnitine in the cytosol. O-Acylcarnitine acylhydrolase (EC 3.1.1.28), encoded by 1585_._25_._peg_._510.
- 24 CDPglycerol + Diglucosyl-1,2 diisohexadecanoylglycerol ⇌ 24 CMP + 24 H+ + Isohexadecanoyllipoteichoic acid (n=24), linked, unsubstituted in the cytosol. isohexadecanoyl-lipoteichoic acid synthesis (n=24), linked, unsubstituted (EC 2.7.8.12), encoded by 1585_._25_._peg_._645.
- 24 ATP + 24 D-Alanine + Isohexadecanoyllipoteichoic acid (n=24), linked, unsubstituted → 24 PPi + 24 AMP + 48 H+ + Isohexadecanoyllipoteichoic acid (n=24), linked, D-alanine substituted in the cytosol. isohexadecanoyl-lipoteichoic acid synthesis (n=24), unlinked, D-alanine substituted, encoded by 1585_._25_._peg_._1123.
- 24 UDP-glucose + Isohexadecanoyllipoteichoic acid (n=24), linked, unsubstituted ⇌ 24 UDP + Isohexadecanoyllipoteichoic acid (n=24), linked, glucose substituted in the cytosol. isohexadecanoyl-lipoteichoic acid synthesis (n=24), linked, glucose substituted (EC 2.4.1.52), encoded by 1585_._25_._peg_._642.
- NAD + (S,S)-2,3-Butanediol ⇌ NADH + H+ + (S)-Acetoin in the cytosol. (S,S)-Butane-2,3-diol:NAD+ oxidoreductase, encoded by 1585_._25_._peg_._1802.
- CoA + Myristoyl-ACP ⇌ Myristoyl-CoA + ACP in the cytosol. [Acyl-carrier-protein] acetyltransferase, encoded by 1585_._25_._peg_._225.
- CoA + H+ + Octodecanoyl-ACP ⇌ strcoa + ACP in the cytosol. stearyl-ACP:[acyl-carrier-protein] transferase (EC 2.3.1.3), encoded by 1585_._25_._peg_._225.
- CoA + 2 H+ + 13-methyl-tetra-decanoyl-ACP ⇌ fa3coa + ACP in the cytosol. 13-methyl-tetra-decanoyl-ACP:[acyl-carrier-protein] transferase (EC 2.3.1.0), encoded by 1585_._25_._peg_._225.
- 2-Methylbutyryl-CoA + ACP ⇌ CoA + H+ + 2-methylbutyryl-ACP in the cytosol. 2-methylbutanoyl-CoA:[acyl-carrier-protein] transferase (EC 2.3.1.0), encoded by 1585_._25_._peg_._225.
- Malonyl-acyl-carrierprotein- + 2-methylbutyryl-ACP → CO2 + ACP + 4-methyl-3-oxo-hexanoyl-ACP in the cytosol. 4-methyl-3-oxo-hexanoyl-ACP:malonyl-[acyl-carrier-protein] C-acyltransferase (decarboxylating) (EC 2.3.1.0), encoded by 1585_._25_._peg_._223 and 1585_._25_._peg_._227.
- Isobutyryl-CoA + ACP ⇌ CoA + H+ + isobutyryl-ACP in the cytosol. 2-methylpropionyl-CoA:[acyl-carrier-protein] transferase (EC 2.3.1.0), encoded by 1585_._25_._peg_._225.
- Malonyl-acyl-carrierprotein- + isobutyryl-ACP → CO2 + ACP + 4-methyl-3-oxo-pentanoyl-ACP in the cytosol. 2-methylpropionyl-ACP:malonyl-[acyl-carrier-protein] C-acyltransferase (decarboxylating) (EC 2.3.1.0), encoded by 1585_._25_._peg_._223 and 1585_._25_._peg_._227.
- CoA + 2 H+ + 14-methyl-hexa-decanoyl-ACP ⇌ fa12coa + ACP in the cytosol. 14-methyl-hexa-decanoyl-ACP:[acyl-carrier-protein] transferase (EC 2.3.1.0), encoded by 1585_._25_._peg_._225.
- Glycerol-3-phosphate + fa12coa → CoA + 1-anteisoheptadecanoyl-sn-glycerol 3-phosphate in the cytosol. anteisoheptadecanoyl-glycerol-3-phosphate O-acyltransferase (EC 2.3.1.15), no gene assigned.
- fa12coa + 1-anteisoheptadecanoyl-sn-glycerol 3-phosphate → CoA + H+ + 1,2-dianteisoheptadecanoyl-sn-glycerol 3-phosphate in the cytosol. anteisoheptadecanoyl-1-acylglycerol-3-phosphate O-acyltransferase (EC 2.3.1.51), no gene assigned.
- CTP + 1,2-dianteisoheptadecanoyl-sn-glycerol 3-phosphate ⇌ PPi + H+ + CDP-1,2-dianteisoheptadecanoylglycerol in the cytosol. anteisoheptadecanoyl-phosphatidate cytidylyltransferase (EC 2.7.7.41), encoded by 1585_._25_._peg_._1790.
- Glycerol-3-phosphate + CDP-1,2-dianteisoheptadecanoylglycerol ⇌ CMP + Dianteisoheptadecanoylphosphatidylglycerophosphate in the cytosol. anteisoheptadecanoyl-CDPdiacylglycerol:sn-glycerol-3-phosphate 3-phosphatidyltransferase (EC 2.7.8.5), encoded by 1585_._25_._peg_._499.
- H2O + Dianteisoheptadecanoylphosphatidylglycerophosphate → Phosphate + H+ + Dianteisoheptadecanoylphosphatidylglycerol in the cytosol. anteisoheptadecanoyl-Phosphatidylglycerophosphate phosphohydrolase (EC 3.1.3.27), no gene assigned.
- 2 Dianteisoheptadecanoylphosphatidylglycerol → Glycerol + Anteisoheptadecanoylcardiolipin (B. subtilis) in the cytosol. anteisoheptadecanoyl-cardiolipin synthase, no gene assigned.
- H2O + Glycerophosphoglycerol ⇌ H+ + Glycerol-3-phosphate + Glycerol in the cytosol. Glycerophosphodiester phosphodiesterase (Glycerophosphoglycerol) (EC 3.1.4.46), encoded by 1585_._25_._peg_._1306 or 1585_._25_._peg_._1309.
- Glycerol-3-phosphate + CDP-1,2-diisopentadecanoylglycerol ⇌ CMP + Diisopentadecanoylphosphatidylglycerophosphate in the cytosol. isopentadecanoyl-CDPdiacylglycerol:sn-glycerol-3-phosphate 3-phosphatidyltransferase (EC 2.7.8.5), encoded by 1585_._25_._peg_._499.
- Glycerol-3-phosphate + CDP-1,2-dianteisopentadecanoylglycerol ⇌ CMP + Dianteisopentadecanoylphosphatidylglycerophosphate in the cytosol. anteisopentadecanoyl-CDPdiacylglycerol:sn-glycerol-3-phosphate 3-phosphatidyltransferase (EC 2.7.8.5), encoded by 1585_._25_._peg_._499.
- Glycerol-3-phosphate + CDP-1,2-dihexadecanoylglycerol ⇌ CMP + Phosphatidylglycerophosphate dihexadecanoyl in the cytosol. Phosphatidylglycerol synthase (n-C16:0) (EC 2.7.8.5), encoded by 1585_._25_._peg_._499.
- Glycerol-3-phosphate + CDP-1,2-dioctadec-11-enoylglycerol ⇌ CMP + Phosphatidylglycerophosphate dioctadec-11-enoyl in the cytosol. Phosphatidylglycerol synthase (n-C18:1) (EC 2.7.8.5), encoded by 1585_._25_._peg_._499.
- Glycerol-3-phosphate + CDP-1,2-diisohexadecanoylglycerol ⇌ CMP + Diisohexadecanoylphosphatidylglycerophosphate in the cytosol. isohexadecanoyl-CDPdiacylglycerol:sn-glycerol-3-phosphate 3-phosphatidyltransferase (EC 2.7.8.5), encoded by 1585_._25_._peg_._499.
- Glycerol-3-phosphate + CDP-1,2-dioctadecanoylglycerol ⇌ CMP + Phosphatidylglycerophosphate dioctadecanoyl in the cytosol. Phosphatidylglycerol synthase (n-C18:0) (EC 2.7.8.5), encoded by 1585_._25_._peg_._499.
- Glycerol-3-phosphate + CDP-1,2-ditetradec-7-enoylglycerol ⇌ CMP + Phosphatidylglycerophosphate ditetradec-7-enoyl in the cytosol. Phosphatidylglycerol synthase (n-C14:1) (EC 2.7.8.5), encoded by 1585_._25_._peg_._499.
- Glycerol-3-phosphate + CDP-1,2-ditetradecanoylglycerol ⇌ CMP + Phosphatidylglycerophosphate ditetradecanoyl in the cytosol. Phosphatidylglycerol synthase (n-C14:0) (EC 2.7.8.5), encoded by 1585_._25_._peg_._499.
- Glycerol-3-phosphate + CDP-1,2-diisoheptadecanoylglycerol ⇌ CMP + Diisoheptadecanoylphosphatidylglycerophosphate in the cytosol. isoheptadecanoyl-CDPdiacylglycerol:sn-glycerol-3-phosphate 3-phosphatidyltransferase (EC 2.7.8.5), encoded by 1585_._25_._peg_._499.
- H2O + Diisoheptadecanoylphosphatidylglycerophosphate → Phosphate + H+ + Diisoheptadecanoylphosphatidylglycerol in the cytosol. isoheptadecanoyl-Phosphatidylglycerophosphate phosphohydrolase (EC 3.1.3.27), no gene assigned.
- 2 Diisoheptadecanoylphosphatidylglycerol → Glycerol + Isoheptadecanoylcardiolipin (B. subtilis) in the cytosol. isoheptadecanoyl-cardiolipin synthase, no gene assigned.
- Glycerol-3-phosphate + CDP-1,2-diisotetradecanoylglycerol ⇌ CMP + Diisotetradecanoylphosphatidylglycerophosphate in the cytosol. isotetradecanoyl-CDPdiacylglycerol:sn-glycerol-3-phosphate 3-phosphatidyltransferase (EC 2.7.8.5), encoded by 1585_._25_._peg_._499.
- Glycerol-3-phosphate + CDP-1,2-didodecanoylglycerol ⇌ CMP + Phosphatidylglycerophosphate didodecanoyl in the cytosol. Phosphatidylglycerol synthase (n-C12:0) (EC 2.7.8.5), encoded by 1585_._25_._peg_._499.
- Glycerol-3-phosphate + CDP-1,2-dihexadec-9-enoylglycerol ⇌ CMP + Phosphatidylglycerophosphate dihexadec-9-enoyl in the cytosol. Phosphatidylglycerol synthase (n-C16:1) (EC 2.7.8.5), encoded by 1585_._25_._peg_._499.
- 2 H+ + Glycerol-3-phosphate + ocdca → H2O + 2-octadecanoyl-sn-glycerol 3-phosphate in the cytosol. Lysophospholipase L2 (2-acylglycerophosphotidate, n-C18:0) (EC 3.1.1.5), no gene assigned.
- H+ + ocdca + 2-octadecanoyl-sn-glycerol 3-phosphate → H2O + 1,2-dioctadecanoyl-sn-glycerol 3-phosphate in the cytosol. Phospholipase A1 (phosphatidate, n-C18:0) (periplasm) (EC 3.1.1.32), no gene assigned.
- CTP + 1,2-dioctadecanoyl-sn-glycerol 3-phosphate ⇌ PPi + H+ + CDP-1,2-dioctadecanoylglycerol in the cytosol. CDP-diacylglycerol synthetase (n-C18:0) (EC 2.7.7.41), encoded by 1585_._25_._peg_._1790.
- ADP + 1,2-dioctadecanoyl-sn-glycerol 3-phosphate → ATP + 1,2-Diacyl-sn-glycerol dioctadecanoyl in the cytosol. diacylglycerol kinase (n-C18:0) (EC 2.7.1.107), no gene assigned.
- UDP-glucose + 1,2-Diacyl-sn-glycerol dioctadecanoyl → UDP + Monoglucosyl-1,2 distearoylglycerol in the cytosol. stearoyl-UDP-glucosyltransferase (monoglucosyl), no gene assigned.
- UDP-glucose + Monoglucosyl-1,2 distearoylglycerol → UDP + Diglucosyl-1,2 distearoylglycerol in the cytosol. stearoyl-UDP-glucosyltransferase (diglucosyl), no gene assigned.
- 24 CDPglycerol + Diglucosyl-1,2 distearoylglycerol ⇌ 24 CMP + 24 H+ + Stearoyllipoteichoic acid (n=24), linked, unsubstituted in the cytosol. stearoyl-lipoteichoic acid synthesis (n=24), linked, unsubstituted (EC 2.7.8.12), encoded by 1585_._25_._peg_._645.
- 24 UDP-glucose + Stearoyllipoteichoic acid (n=24), linked, unsubstituted ⇌ 24 UDP + Stearoyllipoteichoic acid (n=24), linked, glucose substituted in the cytosol. stearoyl-lipoteichoic acid synthesis (n=24), linked, glucose substituted (EC 2.4.1.52), encoded by 1585_._25_._peg_._642.
- 24 ATP + 24 D-Alanine + Stearoyllipoteichoic acid (n=24), linked, unsubstituted → 24 PPi + 24 AMP + 48 H+ + Stearoyllipoteichoic acid (n=24), linked, D-alanine substituted in the cytosol. stearoyl-lipoteichoic acid synthesis (n=24), unlinked, D-alanine substituted, encoded by 1585_._25_._peg_._1123.
- 24 UDP-N-acetylglucosamine + Stearoyllipoteichoic acid (n=24), linked, unsubstituted → 24 UDP + Stearoyllipoteichoic acid (n=24), linked, N-acetyl-D-glucosamine in the cytosol. stearoyl-lipoteichoic acid synthesis (n=24), linked, N-acetylglucosamine substituted (EC 2.7.8.-), no gene assigned.
- Glycerol-3-phosphate + fa11coa → CoA + 1-isoheptadecanoyl-sn-glycerol 3-phosphate in the cytosol. isoheptadecanoyl-glycerol-3-phosphate O-acyltransferase (EC 2.3.1.15), no gene assigned.
- fa11coa + 1-isoheptadecanoyl-sn-glycerol 3-phosphate → CoA + H+ + 1,2-diisoheptadecanoyl-sn-glycerol 3-phosphate in the cytosol. isoheptadecanoyl-1-acylglycerol-3-phosphate O-acyltransferase (EC 2.3.1.51), no gene assigned.
- CTP + 1,2-diisoheptadecanoyl-sn-glycerol 3-phosphate ⇌ PPi + H+ + CDP-1,2-diisoheptadecanoylglycerol in the cytosol. isoheptadecanoyl-phosphatidate cytidylyltransferase (EC 2.7.7.41), encoded by 1585_._25_._peg_._1790.
- L-Serine + CDP-1,2-diisoheptadecanoylglycerol → CMP + 2 H+ + Diisoheptadecanoylphosphatidylserine in the cytosol. isoheptadecanoyl-CDPdiacylglycerol-serine O-phosphatidyltransferase (EC 2.7.8.8), no gene assigned.
- 2 H+ + Diisoheptadecanoylphosphatidylserine → CO2 + Diisoheptadecanoylphosphatidylethanolamine in the cytosol. isoheptadecanoyl-phosphatidylserine decarboxylase (EC 4.1.1.65), no gene assigned.
- ADP + 1,2-diisoheptadecanoyl-sn-glycerol 3-phosphate → ATP + 1,2-Diisoheptadecanoyl-sn-glycerol in the cytosol. isoheptadecanoyl-Diacylglycerol kinase (EC 2.7.1.107), no gene assigned.
- UDP-glucose + 1,2-Diisoheptadecanoyl-sn-glycerol → UDP + Monoglucosyl-1,2 diisoheptadecanoylglycerol in the cytosol. isoheptadecanoyl-UDP-glucosyltransferase (monoglucosyl), no gene assigned.
- UDP-glucose + Monoglucosyl-1,2 diisoheptadecanoylglycerol → UDP + Diglucosyl-1,2 diisoheptadecanoylglycerol in the cytosol. isoheptadecanoyl-UDP-glucosyltransferase (diglucosyl), no gene assigned.
- 24 CDPglycerol + Diglucosyl-1,2 diisoheptadecanoylglycerol ⇌ 24 CMP + 24 H+ + Isoheptadecanoyllipoteichoic acid (n=24), linked, unsubstituted in the cytosol. isoheptadecanoyl-lipoteichoic acid synthesis (n=24), linked, unsubstituted (EC 2.7.8.12), encoded by 1585_._25_._peg_._645.
- 24 UDP-glucose + Isoheptadecanoyllipoteichoic acid (n=24), linked, unsubstituted ⇌ 24 UDP + Isoheptadecanoyllipoteichoic acid (n=24), linked, glucose substituted in the cytosol. isoheptadecanoyl-lipoteichoic acid synthesis (n=24), linked, glucose substituted (EC 2.4.1.52), encoded by 1585_._25_._peg_._642.
- 24 ATP + 24 D-Alanine + Isoheptadecanoyllipoteichoic acid (n=24), linked, unsubstituted → 24 PPi + 24 AMP + 48 H+ + Isoheptadecanoyllipoteichoic acid (n=24), linked, D-alanine substituted in the cytosol. isoheptadecanoyl-lipoteichoic acid synthesis (n=24), unlinked, D-alanine substituted, encoded by 1585_._25_._peg_._1123.
- 24 UDP-N-acetylglucosamine + Isoheptadecanoyllipoteichoic acid (n=24), linked, unsubstituted → 24 UDP + Isoheptadecanoyllipoteichoic acid (n=24), linked, N-acetyl-D-glucosamine in the cytosol. isoheptadecanoyl-lipoteichoic acid synthesis (n=24), linked, N-acetylglucosamine substituted (EC 2.7.8.-), no gene assigned.
- L-Serine + CDP-1,2-dianteisoheptadecanoylglycerol → CMP + 2 H+ + Dianteisoheptadecanoylphosphatidylserine in the cytosol. anteisoheptadecanoyl-CDPdiacylglycerol-serine O-phosphatidyltransferase (EC 2.7.8.8), no gene assigned.
- 2 H+ + Dianteisoheptadecanoylphosphatidylserine → CO2 + Dianteisoheptadecanoylphosphatidylethanolamine in the cytosol. anteisoheptadecanoyl-phosphatidylserine decarboxylase (EC 4.1.1.65), no gene assigned.
- ADP + 1,2-dianteisoheptadecanoyl-sn-glycerol 3-phosphate → ATP + 1,2-Dianteisoheptadecanoyl-sn-glycerol in the cytosol. anteisoheptadecanoyl-Diacylglycerol kinase (EC 2.7.1.107), no gene assigned.
- UDP-glucose + 1,2-Dianteisoheptadecanoyl-sn-glycerol → UDP + Monoglucosyl-1,2 dianteisoheptadecanoylglycerol in the cytosol. anteisoheptadecanoyl-UDP-glucosyltransferase (monoglucosyl), no gene assigned.
- UDP-glucose + Monoglucosyl-1,2 dianteisoheptadecanoylglycerol → UDP + Diglucosyl-1,2 dianteisoheptadecanoylglycerol in the cytosol. anteisoheptadecanoyl-UDP-glucosyltransferase (diglucosyl), no gene assigned.
- 24 CDPglycerol + Diglucosyl-1,2 dianteisoheptadecanoylglycerol ⇌ 24 CMP + 24 H+ + Anteisoheptadecanoyllipoteichoic acid (n=24), linked, unsubstituted in the cytosol. anteisoheptadecanoyl-lipoteichoic acid synthesis (n=24), linked, unsubstituted (EC 2.7.8.12), encoded by 1585_._25_._peg_._645.
- 24 UDP-glucose + Anteisoheptadecanoyllipoteichoic acid (n=24), linked, unsubstituted ⇌ 24 UDP + Anteisoheptadecanoyllipoteichoic acid (n=24), linked, glucose substituted in the cytosol. anteisoheptadecanoyl-lipoteichoic acid synthesis (n=24), linked, glucose substituted (EC 2.4.1.52), encoded by 1585_._25_._peg_._642.
- 24 ATP + 24 D-Alanine + Anteisoheptadecanoyllipoteichoic acid (n=24), linked, unsubstituted → 24 PPi + 24 AMP + 48 H+ + Anteisoheptadecanoyllipoteichoic acid (n=24), linked, D-alanine substituted in the cytosol. anteisoheptadecanoyl-lipoteichoic acid synthesis (n=24), unlinked, D-alanine substituted, encoded by 1585_._25_._peg_._1123.
- 24 UDP-N-acetylglucosamine + Anteisoheptadecanoyllipoteichoic acid (n=24), linked, unsubstituted → 24 UDP + Anteisoheptadecanoyllipoteichoic acid (n=24), linked, N-acetyl-D-glucosamine in the cytosol. anteisoheptadecanoyl-lipoteichoic acid synthesis (n=24), linked, N-acetylglucosamine substituted (EC 2.7.8.-), no gene assigned.
- CoA + 2 H+ + 12-methyl-tetra-decanoyl-ACP ⇌ fa4coa + ACP in the cytosol. 12-methyl-tetra-decanoyl-ACP:[acyl-carrier-protein] transferase (EC 2.3.1.0), encoded by 1585_._25_._peg_._225.
- CoA + 2 H+ + 12-methyl-tridecanoyl-ACP ⇌ fa1coa + ACP in the cytosol. 12-methyl-tridecanoyl-ACP:[acyl-carrier-protein] transferase (EC 2.3.1.0), encoded by 1585_._25_._peg_._225.
- CoA + 2 H+ + 15-methyl-hexa-decanoyl-ACP ⇌ fa11coa + ACP in the cytosol. 15-methyl-hexa-decanoyl-ACP:[acyl-carrier-protein] transferase (EC 2.3.1.0), encoded by 1585_._25_._peg_._225.
- CoA + 2 H+ + 14-methyl-pentadecanoyl-ACP ⇌ fa6coa + ACP in the cytosol. 14-methyl-pentadecanoyl-ACP:[acyl-carrier-protein] transferase (EC 2.3.1.0), encoded by 1585_._25_._peg_._225.
- Isovaleryl-CoA + ACP ⇌ CoA + H+ + isovaleryl-ACP in the cytosol. 3-methylbutanoyl-CoA:[acyl-carrier-protein] transferase (EC 2.3.1.0), encoded by 1585_._25_._peg_._225.
- Malonyl-acyl-carrierprotein- + isovaleryl-ACP → CO2 + ACP + 5-methyl-3-oxo-hexanoyl-ACP in the cytosol. 3-methylbutanoyl-ACP:malonyl-[acyl-carrier-protein] C-acyltransferase (decarboxylating) (EC 2.3.1.0), encoded by 1585_._25_._peg_._223 and 1585_._25_._peg_._227.
- NADPH + H+ + 5-methyl-3-oxo-hexanoyl-ACP → NADP + 5-methyl-3-hydroxy-hexanoyl-ACP in the cytosol. 5-methyl-3-oxo-hexanoyl-ACP:NADP+ oxidoreductase (EC 1.1.1.0), no gene assigned.
- 5-methyl-3-hydroxy-hexanoyl-ACP → H2O + 5-methyl-trans-hex-2-enoyl-ACP in the cytosol. 5-methyl-3-hydroxy-hexanoyl-ACP hydro-lyase (EC 4.2.1.0), no gene assigned.
- NADH + H+ + 5-methyl-trans-hex-2-enoyl-ACP → NAD + 5-methyl-hexanoyl-ACP in the cytosol. 5-methyl-trans-hex-2-enoyl-ACP:NAD+ oxidoreductase (A-specific) (EC 1.3.1.0), encoded by 1585_._25_._peg_._217.
- Malonyl-acyl-carrierprotein- + 5-methyl-hexanoyl-ACP → CO2 + ACP + 7-methyl-3-oxo-octanoyl-ACP in the cytosol. 5-methyl-hexanoyl-ACP:malonyl-[acyl-carrier-protein] C-acyltransferase (decarboxylating) (EC 2.3.1.0), encoded by 1585_._25_._peg_._223 and 1585_._25_._peg_._227.
- NADPH + H+ + 7-methyl-3-oxo-octanoyl-ACP → NADP + 7-methyl-3-hydroxy-octanoyl-ACP in the cytosol. 7-methyl-3-oxo-octanoyl-ACP:NADP+ oxidoreductase (EC 1.1.1.0), no gene assigned.
- 7-methyl-3-hydroxy-octanoyl-ACP → H2O + 7-methyl-trans-oct-2-enoyl-ACP in the cytosol. 7-methyl-3-hydroxy-octanoyl-ACP hydro-lyase (EC 4.2.1.0), no gene assigned.
- NADH + H+ + 7-methyl-trans-oct-2-enoyl-ACP → NAD + 7-methyl-octanoyl-ACP in the cytosol. 7-methyl-trans-oct-2-enoyl-ACP:NAD+ oxidoreductase (A-specific) (EC 1.3.1.0), encoded by 1585_._25_._peg_._217.
- Malonyl-acyl-carrierprotein- + 7-methyl-octanoyl-ACP → CO2 + ACP + 9-methyl-3-oxo-decanoyl-ACP in the cytosol. 7-methyl-octanoyl-ACP:malonyl-[acyl-carrier-protein] C-acyltransferase (decarboxylating) (EC 2.3.1.0), encoded by 1585_._25_._peg_._223 and 1585_._25_._peg_._227.
- NADPH + H+ + 9-methyl-3-oxo-decanoyl-ACP → NADP + 9-methyl-3-hydroxy-decanoyl-ACP in the cytosol. 9-methyl-3-oxo-decanoyl-ACP:NADP+ oxidoreductase (EC 1.1.1.0), no gene assigned.
- 9-methyl-3-hydroxy-decanoyl-ACP → H2O + 9-methyl-trans-dec-2-enoyl-ACP in the cytosol. 9-methyl-3-hydroxy-decanoyl-ACP hydro-lyase (EC 4.2.1.0), no gene assigned.
- NADH + H+ + 9-methyl-trans-dec-2-enoyl-ACP → NAD + 9-methyl-decanoyl-ACP in the cytosol. 9-methyl-trans-dec-2-enoyl-ACP:NAD+ oxidoreductase (A-specific) (EC 1.3.1.0), encoded by 1585_._25_._peg_._217.
- Malonyl-acyl-carrierprotein- + 9-methyl-decanoyl-ACP → CO2 + ACP + 11-methyl-3-oxo-dodecanoyl-ACP in the cytosol. 9-methyl-decanoyl-ACP:malonyl-[acyl-carrier-protein] C-acyltransferase (decarboxylating) (EC 2.3.1.0), encoded by 1585_._25_._peg_._223 and 1585_._25_._peg_._227.
- NADPH + H+ + 11-methyl-3-oxo-dodecanoyl-ACP → NADP + 11-methyl-3-hydroxy-dodecanoyl-ACP in the cytosol. 11-methyl-3-oxo-dodecanoyl-ACP:NADP+ oxidoreductase (EC 1.1.1.0), no gene assigned.
- 11-methyl-3-hydroxy-dodecanoyl-ACP → H2O + 11-methyl-trans-dodec-2-enoyl-ACP in the cytosol. 11-methyl-3-hydroxy-dodecanoyl-ACP hydro-lyase (EC 4.2.1.0), no gene assigned.
- NADH + H+ + 11-methyl-trans-dodec-2-enoyl-ACP → NAD + 11-methyl-dodecanoyl-ACP in the cytosol. 11-methyl-trans-dodec-2-enoyl-ACP:NAD+ oxidoreductase (A-specific) (EC 1.3.1.0), encoded by 1585_._25_._peg_._217.
- Malonyl-acyl-carrierprotein- + 11-methyl-dodecanoyl-ACP → CO2 + ACP + 13-methyl-3-oxo-tetra-decanoyl-ACP in the cytosol. 11-methyl-dodecanoyl-ACP:malonyl-[acyl-carrier-protein] C-acyltransferase (decarboxylating) (EC 2.3.1.0), encoded by 1585_._25_._peg_._223 and 1585_._25_._peg_._227.
- NADPH + H+ + 13-methyl-3-oxo-tetra-decanoyl-ACP → NADP + 13-methyl-3-hydroxy-tetra-decanoyl-ACP in the cytosol. 13-methyl-3-oxo-tetra-decanoyl-ACP:NADP+ oxidoreductase (EC 1.1.1.0), no gene assigned.
- 13-methyl-3-hydroxy-tetra-decanoyl-ACP → H2O + 13-methyl-trans-tetra-dec-2-enoyl-ACP in the cytosol. 13-methyl-3-hydroxy-tetra-decanoyl-ACP hydro-lyase (EC 4.2.1.0), no gene assigned.
- NADH + H+ + 13-methyl-trans-tetra-dec-2-enoyl-ACP → NAD + 13-methyl-tetra-decanoyl-ACP in the cytosol. 13-methyl-trans-tetra-dec-2-enoyl-ACP:NAD+ oxidoreductase (A-specific) (EC 1.3.1.0), encoded by 1585_._25_._peg_._217.
- Malonyl-acyl-carrierprotein- + 13-methyl-tetra-decanoyl-ACP → CO2 + ACP + 15-methyl-3-oxo-hexa-decanoyl-ACP in the cytosol. 13-methyl-tetra-decanoyl-ACP:malonyl-[acyl-carrier-protein] C-acyltransferase (decarboxylating) (EC 2.3.1.0), encoded by 1585_._25_._peg_._223 and 1585_._25_._peg_._227.
- NADPH + H+ + 15-methyl-3-oxo-hexa-decanoyl-ACP → NADP + 15-methyl-3-hydroxy-hexa-decanoyl-ACP in the cytosol. 15-methyl-3-oxo-hexa-decanoyl-ACP:NADP+ oxidoreductase (EC 1.1.1.0), no gene assigned.
- 15-methyl-3-hydroxy-hexa-decanoyl-ACP → H2O + 15-methyl-trans-hexa-dec-2-enoyl-ACP in the cytosol. 15-methyl-3-hydroxy-hexa-decanoyl-ACP hydro-lyase (EC 4.2.1.0), no gene assigned.
- NADH + H+ + 15-methyl-trans-hexa-dec-2-enoyl-ACP → NAD + 15-methyl-hexa-decanoyl-ACP in the cytosol. 15-methyl-trans-hexa-dec-2-enoyl-ACP:NAD+ oxidoreductase (A-specific) (EC 1.3.1.0), encoded by 1585_._25_._peg_._217.
- NADPH + H+ + 4-methyl-3-oxo-hexanoyl-ACP → NADP + 4-methyl-3-hydroxy-hexanoyl-ACP in the cytosol. 4-methyl-3-oxo-hexanoyl-ACP:NADP+ oxidoreductase (EC 1.1.1.0), no gene assigned.
- 4-methyl-3-hydroxy-hexanoyl-ACP → H2O + 4-methyl-trans-hex-2-enoyl-ACP in the cytosol. 4-methyl-3-hydroxy-hexanoyl-ACP hydro-lyase (EC 4.2.1.0), no gene assigned.
- NADH + H+ + 4-methyl-trans-hex-2-enoyl-ACP → NAD + 4-methyl-hexanoyl-ACP in the cytosol. 4-methyl-trans-hex-2-enoyl-ACP:NAD+ oxidoreductase (A-specific) (EC 1.3.1.0), encoded by 1585_._25_._peg_._217.
- Malonyl-acyl-carrierprotein- + 4-methyl-hexanoyl-ACP → CO2 + ACP + 6-methyl-3-oxo-octanoyl-ACP in the cytosol. 4-methyl-hexanoyl-ACP:malonyl-[acyl-carrier-protein] C-acyltransferase (decarboxylating) (EC 2.3.1.0), encoded by 1585_._25_._peg_._223 and 1585_._25_._peg_._227.
- NADPH + H+ + 6-methyl-3-oxo-octanoyl-ACP → NADP + 6-methyl-3-hydroxy-octanoyl-ACP in the cytosol. 6-methyl-3-oxo-octanoyl-ACP:NADP+ oxidoreductase (EC 1.1.1.0), no gene assigned.